One subsystem of KBase model GCF_000953655.1, a genome-scale metabolic model of Legionella hackeliae: 45 reactions and 22 genes.
The model file names no subsystems; reactions are grouped by the subsystem or pathway that their identifiers have in BiGG, VMH, KEGG or MetaCyc, so a group may be only a fragment of its pathway.

reaction | equation | compartment | EC | gene rule | PMID
guanosine-3',5'-bis(diphosphate) 3'-diphosphohydrolase | H2O + Guanosine 3',5'-bis(diphosphate) -> PPi + GDP | cytosol | 3.1.7.2 | LHA_RS03235 and LHA_RS07670 | -
ATP:AMP phosphotransferase | ATP + AMP + H+ <-> 2 ADP | cytosol | 2.7.4.3 | LHA_RS08770 | -
rxn04457 | 5-Hydroxy-2-oxo-4-ureido-2,5-dihydro-1H-imidazole-5-carboxylate -> CO2 + (R)-Allantoin | cytosol | - | - | -
Adenosine ribohydrolase | H2O + Adenosine <-> D-Ribose + Adenine | cytosol | 3.2.2.1, 3.2.2.7, 3.2.2.8 | LHA_RS11030 | -
Xanthosine ribohydrolase | H2O + Xanthosine <-> D-Ribose + XAN | cytosol | 3.2.2.1, 3.2.2.8 | LHA_RS11030 | -
Inosine ribohydrolase | H2O + Inosine <-> D-Ribose + HYXN | cytosol | 3.2.2.1, 3.2.2.2, 3.2.2.8 | LHA_RS11030 | -
Guanosine ribohydrolase | H2O + Guanosine <-> D-Ribose + Guanine | cytosol | 3.2.2.1, 3.2.2.8 | LHA_RS11030 | -
guanosine:phosphate alpha-D-ribosyltransferase | Phosphate + Guanosine <-> Guanine + Ribose 1-phosphate | cytosol | 2.4.2.1, 2.4.2.15 | LHA_RS08660 and LHA_RS08740 | -
GMP:diphosphate 5-phospho-alpha-D-ribosyltransferase | PRPP + Guanine -> PPi + H+ + GMP | cytosol | 2.4.2.22, 2.4.2.7, 2.4.2.8 | LHA_RS07610 and LHA_RS06215 | -
ATP:GMP phosphotransferase | ATP + H+ + GMP <-> ADP + GDP | cytosol | 2.7.4.8 | LHA_RS03225 | -
Deoxyguanosine:orthophosphate ribosyltransferase | Phosphate + Deoxyguanosine <-> Guanine + deoxyribose-1-phosphate | cytosol | 2.4.2.1, 2.4.2.4 | LHA_RS08660 and LHA_RS08740 | -
Deoxyadenosine:orthophosphate ribosyltransferase | Phosphate + Deoxyadenosine <-> Adenine + deoxyribose-1-phosphate | cytosol | 2.4.2.1 | LHA_RS08660 and LHA_RS08740 | -
Adenosine:phosphate alpha-D-ribosyltransferase | Phosphate + Adenosine <-> Adenine + Ribose 1-phosphate | cytosol | 2.4.2.1 | LHA_RS08660 and LHA_RS08740 | -
inosine:phosphate alpha-D-ribosyltransferase | Phosphate + Inosine <-> HYXN + Ribose 1-phosphate | cytosol | 2.4.2.1, 2.4.2.15 | LHA_RS08660 and LHA_RS08740 | -
IMP:diphosphate phospho-D-ribosyltransferase | PRPP + HYXN -> PPi + H+ + IMP | cytosol | 2.4.2.8 | LHA_RS07610 and LHA_RS06215 | -
IMP:L-aspartate ligase (GDP-forming) | GTP + L-Aspartate + IMP -> Phosphate + GDP + 2 H+ + Adenylosuccinate | cytosol | 6.3.4.4 | LHA_RS02750 | -
N6-(1,2-dicarboxyethyl)AMP AMP-lyase (fumarate-forming) | Adenylosuccinate <-> AMP + Fumarate | cytosol | 4.3.2.2 | LHA_RS05675 | -
1-(5'-Phosphoribosyl)-5-amino-4-(N-succinocarboxamide)-imidazole AMP-lyase | SAICAR <-> H+ + Fumarate + AICAR | cytosol | 4.3.2.2 | LHA_RS05675 | -
10-Formyltetrahydrofolate:5'-phosphoribosyl-5-amino-4-imidazolecarboxamide formyltransferase | 10-Formyltetrahydrofolate + AICAR <-> Tetrahydrofolate + FAICAR | cytosol | 2.1.2.3 | LHA_RS02610 | -
IMP 1,2-hydrolase (decyclizing) | H2O + IMP <-> FAICAR | cytosol | 2.1.2.3, 3.5.4.10 | LHA_RS02610 | -
IMP:NAD+ oxidoreductase | H2O + NAD + IMP <-> NADH + H+ + XMP | cytosol | 1.1.1.205 | LHA_RS06655 | -
Xanthosine-5'-phosphate:ammonia ligase (AMP-forming) | ATP + NH3 + XMP -> PPi + AMP + 3 H+ + GMP | cytosol | 6.3.4.1, 6.3.5.2 | - | -
Deoxyinosine:orthophosphate ribosyltransferase | Phosphate + Deoxyinosine <-> HYXN + deoxyribose-1-phosphate | cytosol | 2.4.2.1, 2.4.2.4 | LHA_RS08660 and LHA_RS08740 | -
Xanthosine:orthophosphate ribosyltransferase | Phosphate + Xanthosine <-> XAN + Ribose 1-phosphate | cytosol | 2.4.2.-, 2.4.2.1 | LHA_RS08660 and LHA_RS08740 | -
XMP:pyrophosphate phosphoribosyltransferase | PRPP + XAN -> PPi + H+ + XMP | cytosol | 2.4.2.22, 2.4.2.8 | LHA_RS07610 and LHA_RS06215 | -
ATP:GDP phosphotransferase | ATP + GDP <-> ADP + GTP | cytosol | 2.7.4.6 | LHA_RS07385 | -
P1,P4-bis(5'-adenosyl)-tetraphosphate nucleotidebisphosphohydrolase | H2O + AppppA -> 2 ADP | cytosol | 3.6.1.41 | LHA_RS14850 | -
ATP:(d)GMP phosphotransferase | ATP + H+ + dGMP <-> ADP + dGDP | cytosol | 2.7.4.12, 2.7.4.8 | LHA_RS03225 | -
ATP:dGDP phosphotransferase | ATP + dGDP <-> ADP + dGTP | cytosol | 2.7.4.6 | LHA_RS07385 | -
dGTP triphosphohydrolase | H2O + dGTP <-> Deoxyguanosine + Triphosphate | cytosol | 3.1.5.1 | LHA_RS04485 | -
ATP:IDP phosphotransferase | ATP + IDP <-> ADP + ITP | cytosol | 2.7.4.6 | LHA_RS07385 | -
2'-Deoxyadenosine 5'-diphosphate:oxidized-thioredoxin 2'-oxidoreductase | ADP + trdrd -> H2O + dADP + trdox | cytosol | 1.17.4.1 | LHA_RS10430 or LHA_RS10425 | -
ATP:dAMP phosphotransferase | ATP + H+ + dAMP <-> ADP + dADP | cytosol | 2.7.4.11, 2.7.4.3 | LHA_RS08770 | -
ATP:dADP phosphotransferase | ATP + dADP <-> ADP + dATP | cytosol | 2.7.4.6 | LHA_RS07385 | -
ATP:GTP 3'-diphosphotransferase | ATP + GTP <-> AMP + 2 H+ + Guanosine 5'-triphosphate,3'-diphosphate | cytosol | 2.7.6.5 | LHA_RS07670 or LHA_RS03235 | -
ATP diphosphate-lyase (cyclizing; 3',5'-cyclic-AMP-forming) | ATP -> PPi + H+ + cAMP | cytosol | 4.6.1.1 | (LHA_RS01760 and LHA_RS00560) or (LHA_RS00560 and LHA_RS01760) | -
2'-Deoxyguanosine 5'-diphosphate:oxidized-thioredoxin 2'-oxidoreductase | GDP + trdrd -> H2O + dGDP + trdox | cytosol | 1.17.4.1 | LHA_RS10430 or LHA_RS10425 | -
Deoxyadenosine aminohydrolase | H2O + H+ + Deoxyadenosine -> NH3 + Deoxyinosine | cytosol | 3.5.4.4 | LHA_RS12505 and LHA_RS02760 | -
Adenosine aminohydrolase | H2O + H+ + Adenosine -> NH3 + Inosine | cytosol | 3.5.4.4 | LHA_RS12505 and LHA_RS02760 | -
5-phosphoribosylamine:diphosphate phospho-alpha-D-ribosyltransferase (glutamate-amidating) | H2O + L-Glutamine + PRPP -> PPi + L-Glutamate + H+ + 5-Phosphoribosylamine | cytosol | 2.4.2.14 | - | -
5-Phospho-D-ribosylamine:glycine ligase (ADP-forming) | ATP + Glycine + 5-Phosphoribosylamine -> ADP + Phosphate + H+ + GAR | cytosol | 6.3.4.13 | - | -
10-Formyltetrahydrofolate:5'-phosphoribosylglycinamide formyltransferase | 10-Formyltetrahydrofolate + GAR -> H+ + Tetrahydrofolate + N-Formyl-GAR | cytosol | 2.1.2.2 | - | -
5'-Phosphoribosylformylglycinamide:L-glutamine amido-ligase (ADP-forming) | H2O + ATP + L-Glutamine + N-Formyl-GAR -> ADP + Phosphate + L-Glutamate + H+ + 5'-Phosphoribosylformylglycinamidine | cytosol | 6.3.5.3 | - | -
2-(Formamido)-N1-(5-phosphoribosyl)acetamidine cyclo-ligase (ADP-forming) | ATP + 5'-Phosphoribosylformylglycinamidine -> ADP + Phosphate + H+ + AIR | cytosol | 6.3.3.1 | - | -
1-(5-Phosphoribosyl)-5-amino-4-carboxyimidazole:L-aspartate ligase (ADP-forming) | ATP + L-Aspartate + 5'-Phosphoribosyl-4-carboxy-5-aminoimidazole -> ADP + Phosphate + H+ + SAICAR | cytosol | 6.3.2.6 | - | -

Genes: LHA_RS07610, LHA_RS06215, LHA_RS08660, LHA_RS08740, LHA_RS05675, LHA_RS03235, LHA_RS07670, LHA_RS08770, LHA_RS11030, LHA_RS07385, LHA_RS02750, LHA_RS04485, LHA_RS14850, LHA_RS03225, LHA_RS02610, LHA_RS10430, LHA_RS10425, LHA_RS01760, LHA_RS00560, LHA_RS06655, LHA_RS12505, LHA_RS02760

Subsystem: Purine metabolism